KBase model GCF_001011035.1, a genome-scale metabolic model of Streptomyces sp. CNQ-509: subsystems with one or two reactions
The model file names no subsystems; reactions are grouped by the subsystem or pathway that their identifiers have in BiGG, VMH, KEGG or MetaCyc, so a group may be only a fragment of its pathway.

Cysteine Metabolism
- H2O + ATP + GTP + Sulfate <-> Phosphate + PPi + GDP + H+ + APS in the cytosol. Sulfate adenyltransferase, encoded by AA958_RS05980 and AA958_RS05975.
- H2S2O3 + O-Acetyl-L-serine + trdrd -> Acetate + H+ + Sulfite + L-Cysteine + trdox in the cytosol. O3-acetyl-L-serine:thiosulfate 2-amino-2-carboxyethyltransferase (reducing, L-cysteine-forming) (EC 2.5.1.47, 2.5.1.49), encoded by AA958_RS14630.

superpathway of chorismate metabolism
- 1-4-Dihydroxy-2-naphthoate + Farnesylfarnesylgeraniol -> CO2 + PPi + 2-Demethylmenaquinol 8 in the cytosol. 1,4-dihydroxy-2-naphthoate octaprenyltransferase (EC 2.5.1.74), encoded by AA958_RS32460.
- H2O + GTP -> Formate + H+ + 7,8-Dihydroneopterin 3'-triphosphate in the cytosol. GTP 7,8-8,9-dihydrolase (EC 3.5.4.16), encoded by AA958_RS18095.

glycerol-3-phosphate to cytochrome bo oxidase electron transfer
- Glycerol-3-phosphate + Ubiquinone-8 -> Glycerone-phosphate + Ubiquinol-8 in the cytosol. sn-glycerol 3-phosphate:ubiquinone-8 oxidoreductase (EC 1.1.5.3, 1.1.99.5), encoded by AA958_RS04080.
- Glycerol-3-phosphate + 2-Demethylmenaquinone 8 -> Glycerone-phosphate + 2-Demethylmenaquinol 8 in the cytosol. anaerobic glycerol-3-phosphate dehydrogenase (EC 1.1.5.3, 1.1.99.5), encoded by AA958_RS04080.

(aminomethyl)phosphonate degradation
- H2O + PPi -> 2 Phosphate + H+ in the cytosol. diphosphate phosphohydrolase (EC 3.6.1.1), encoded by AA958_RS13785.

Methionine Metabolism
- L-Serine + Homocysteine <-> H2O + Cystathionine in the cytosol. L-Serine hydro-lyase (adding homocysteine) (EC 4.2.1.22), encoded by AA958_RS11655.

Taurine and hypotaurine metabolism
- ATP + Acetate <-> ADP + Acetylphosphate in the cytosol. ATP:acetate phosphotransferase (EC 2.7.2.1, 2.7.2.15), encoded by AA958_RS25100.
- Phosphate + Acetyl-CoA <-> CoA + Acetylphosphate in the cytosol. acetyl-CoA:phosphate acetyltransferase (EC 2.3.1.8), encoded by AA958_RS25105.

Polycyclic aromatic hydrocarbon degradation
- NADH + O2 + 2 H+ + 1-Hydroxy-2-naphthoate -> H2O + NAD + CO2 + 1,2-Naphthalenediol in the cytosol. 1-hydroxy-2-naphthoate,NADH:oxygen oxidoreductase (2-hydroxylating, decarboxylating) (EC 1.14.13.1, 1.14.13.135), encoded by AA958_RS26575 and AA958_RS31255 and AA958_RS30335 and AA958_RS31120 and AA958_RS30745.

Transport, Vacuolar
- H2O [cytosol] -> H2O [extracellular space]. H2Ot5, no gene assigned.

Purine and Pyrimidine Biosynthesis
- S-Dihydroorotate + Menaquinone 8 -> Orotate + Menaquinol 8 in the cytosol. dihydroorotic acid (menaquinone-8) (EC 1.3.3.1), encoded by AA958_RS03105.

Cyanoamino acid metabolism
- L-Glutamate + L-3-Cyanoalanine <-> H2O + gamma-Glutamyl-beta-cyanoalanine in the cytosol. (5-Glutamyl)-peptide:amino-acid 5-glutamyltransferase (EC 2.3.2.2), encoded by AA958_RS32370 and AA958_RS14055.

glycerol degradation I
- Glycerol [cytosol] <-> Glycerol [extracellular space]. glycerol transport in/out via diffusion reversible, encoded by AA958_RS01630 and AA958_RS32600 and AA958_RS04070.

Butirosin and neomycin biosynthesis
- NADH + FMN + 2 H+ -> NAD + FMNH2 in the cytosol. FMNH2:NAD+ oxidoreductase (EC 1.5.1.-, 1.5.1.29, 1.5.1.39), encoded by AA958_RS06325 and AA958_RS14855.

catechol degradation to beta-ketoadipate
- Muconolactone <-> H+ + cis,cis-Muconate in the cytosol. 2,5-Dihydro-5-oxofuran-2-acetate lyase (decyclizing) (EC 5.5.1.1), encoded by AA958_RS29890.
- Muconolactone <-> 3-oxoadipate-enol-lactone in the cytosol. 5-oxo-2,5-dihydrofuran-2-acetate delta3-delat2-isomerase (EC 5.3.3.4), encoded by AA958_RS22965.

Teichoic acid biosynthesis
- Isopentenyldiphosphate + all-trans-Hexaprenyl diphosphate -> PPi + H+ + all-trans-Heptaprenyl diphosphate in the cytosol. trans-hexaprenyltranstransferase (EC 2.5.1.-, 2.5.1.30), encoded by AA958_RS20655 or AA958_RS15180.

Peptidoglycan Metabolism
- ATP + NH3 + Undecaprenyl-diphospho-N-acetylmuramoyl-(N-acetylglucosamine)-L-alanyl-D-glutamyl-L-lysyl-D-alanyl-D-alanine -> ADP + Phosphate + H+ + Undecaprenyl-diphospho-N-acetylmuramoyl-(N-acetylglucosamine)-L-alanyl-D-glutaminyl-L-lysyl-D-alanyl-D-alanine in the cytosol. Undecaprenyl-diphospho-N-acetylmuramoyl-(N-acetylglucosamine)- (EC 6.3.1.2), encoded by AA958_RS07050 and AA958_RS07155.

Aminobenzoate degradation
- H2O + Benzamide -> NH3 + Benzoate in the cytosol. Acylamide aminohydrolase (EC 3.5.1.4), encoded by AA958_RS16555 and AA958_RS17015.

Sulfur metabolism
- APS + trdrd -> AMP + H+ + Sulfite + trdox in the cytosol. AMP,sulfite:thioredoxin-disulfide oxidoreductase(adenosine-5'-phosphosulfate-forming) (EC 1.8.4.10), encoded by AA958_RS28145 and AA958_RS18750.
- 3-phosphoadenylylsulfate + trdrd -> Adenosine 3-5-bisphosphate + H+ + Sulfite + trdox in the cytosol. adenosine 3',5'-bisphosphate,sulfite:oxidized-thioredoxin oxidoreductase (3'-phosphoadenosine-5'-phosphosulfate -forming) (EC 1.8.4.8), encoded by AA958_RS28145 and AA958_RS18750.

Transport, Outer Membrane Porin
- fe3 [extracellular space] -> fe3 [cytosol]. FE3t4, encoded by AA958_RS12605.
- K+ [extracellular space] <-> K+ [cytosol]. Potassium uptake (EC 1.A.1.-.-), encoded by AA958_RS09855.

choline-O-sulfate degradation
- H2O + Choline sulfate -> Sulfate + H+ + Choline in the cytosol. Choline sulfate sulfohydrolase (EC 3.1.6.6), encoded by AA958_RS31770.

Citric Acid Cycle
- Fumarate + Menaquinol 8 <-> Succinate + Menaquinone 8 in the cytosol. fumarate reductase (EC 1.3.99.1), encoded by (AA958_RS06235 and AA958_RS22025 and AA958_RS23115) or (AA958_RS22015 and AA958_RS22020) or (AA958_RS22025 and AA958_RS23115 and AA958_RS23110 and AA958_RS06235 and AA958_RS22030 and AA958_RS06240).
- Fumarate + 2-Demethylmenaquinol 8 <-> Succinate + 2-Demethylmenaquinone 8 in the cytosol. fumarate reductase (EC 1.3.99.1), encoded by (AA958_RS06235 and AA958_RS22025 and AA958_RS23115) or (AA958_RS22015 and AA958_RS22020) or (AA958_RS22025 and AA958_RS23115 and AA958_RS23110 and AA958_RS06235 and AA958_RS22030 and AA958_RS06240).

Dioxin degradation
- NADH + O2 + 2 H+ + SALC -> H2O + NAD + CO2 + Catechol in the cytosol. salicylate,NADH:oxygen oxidoreductase (1-hydroxylating, decarboxylating) (EC 1.14.13.1), encoded by AA958_RS26575 and AA958_RS31255 and AA958_RS30335 and AA958_RS31120 and AA958_RS30745.

Oxidoreduction of electron transfer metabolites
- NADH [cytosol] + 4.5 H+ [cytosol] + Ubiquinone-8 [cytosol] <-> NAD [cytosol] + 3.5 H+ [extracellular space] + Ubiquinol-8 [cytosol]. NADH dehydrogenase (ubiquinone-8 & 3.5 protons) (EC 1.6.5.3), encoded by AA958_RS30460 or (AA958_RS20585 and AA958_RS20610 and AA958_RS30470 and AA958_RS20590 and AA958_RS20770 and AA958_RS20600 and AA958_RS20730 and AA958_RS20615 and AA958_RS20635 and AA958_RS20750 and AA958_RS30465 and AA958_RS20630 and AA958_RS20735 and AA958_RS30455 and AA958_RS20765 and AA958_RS20625 and AA958_RS20755 and AA958_RS30475 and AA958_RS20580 and AA958_RS18125 and AA958_RS20605 and AA958_RS20620 and AA958_RS20640 and AA958_RS30480 and AA958_RS20595 and AA958_RS20745 and AA958_RS20645 and AA958_RS20760 and AA958_RS20740 and AA958_RS20775).

rubber biosynthesis
- Isopentenyldiphosphate + Farnesyldiphosphate -> PPi + H+ + trans,trans,cis-Geranylgeranyl diphosphate in the cytosol. Farnesyl diphosphate:Isopentenyl diphosphate farnesyl cistransferase (EC 2.5.1.-), encoded by AA958_RS24250 and AA958_RS32745.

Lipids
- NADH + H+ + (2E)-Hexadecenoyl-CoA -> NAD + Palmitoyl-CoA in the cytosol. acyl-CoA dehydrogenase (hexadecanoyl-CoA), encoded by AA958_RS29425 and AA958_RS04230.

glycerol degradation V
- Phosphoenolpyruvate + Glycerone <-> Pyruvate + Glycerone-phosphate in the cytosol. Phosphoenolpyruvate:glycerone phosphotransferase (EC 2.7.1.121), encoded by AA958_RS01780 or AA958_RS01780 or AA958_RS01775 or AA958_RS01770.

heterolactic fermentation
- NAD + 6-Phospho-D-gluconate <-> NADH + CO2 + D-Ribulose5-phosphate in the cytosol. rxn11040 (EC 1.1.1.343, 1.1.1.44), encoded by AA958_RS24585 and AA958_RS16220.

ATP biosynthesis
- ADP [cytosol] + Phosphate [cytosol] + 4 H+ [extracellular space] <-> H2O [cytosol] + ATP [cytosol] + 3 H+ [cytosol]. F(1)-ATPase (EC 3.6.3.14, 7.1.2.2), encoded by AA958_RS24865 and AA958_RS24870 and AA958_RS24860 and AA958_RS24875 and AA958_RS24880.

Carbohydrates and related molecules
- H2O + Salicin-6P -> D-glucose-6-phosphate + Saligenin in the cytosol. 6-phospho-beta-glucosidase, encoded by AA958_RS13380 and AA958_RS09830.
- H+ + Tartrate -> CO2 + Glycerate in the cytosol. (R,R)-tartrate carboxy-lyase (D-glycerate-forming) (EC 4.1.1.73), encoded by AA958_RS03600.

adenosylcobalamin biosynthesis II (aerobic)
- S-Adenosyl-L-methionine + UroporphyrinogenIII <-> S-Adenosyl-homocysteine + H+ + Precorrin 1 in the cytosol. S-adenosyl-L-methionine:uroporphyrinogen-III C-methyltransferase (EC 2.1.1.107), encoded by AA958_RS03490 and AA958_RS20205.
- S-Adenosyl-L-methionine + Precorrin 1 <-> S-Adenosyl-homocysteine + Precorrin 2 in the cytosol. S-adenosyl-L-methionine:precorrin-1 C-methyltransferase (EC 2.1.1.107), encoded by AA958_RS03490 and AA958_RS20205.

Butanoate metabolism
- NAD + D-Malate -> NADH + CO2 + Pyruvate in the cytosol. (R)-Malate:NAD+ oxidoreductase (decarboxylating) (EC 1.1.1.83), encoded by AA958_RS03600.
- ATP + CoA + Acetoacetate -> PPi + AMP + H+ + Acetoacetyl-CoA in the cytosol. Acetoacetate:CoA ligase (AMP-forming) (EC 6.2.1.16), encoded by (AA958_RS28325 and AA958_RS01600) or (AA958_RS04235 and AA958_RS31910 and AA958_RS29195 and AA958_RS29295 and AA958_RS12555 and AA958_RS28795 and AA958_RS01395 and AA958_RS28325 and AA958_RS32560 and AA958_RS00730 and AA958_RS29305 and AA958_RS12300 and AA958_RS20535 and AA958_RS06755 and AA958_RS32915 and AA958_RS09385 and AA958_RS04720).

D-Alanine metabolism
- L-Alanine <-> D-Alanine in the cytosol. alanine racemase (EC 5.1.1.1), encoded by AA958_RS21405.
- ATP + 2 D-Alanine -> ADP + Phosphate + H+ + Ala-Ala in the cytosol. D-AlanineD-Alanine ligase (ADP-forming) (EC 6.3.2.4), no gene assigned.

Transport, extracellular
- H+ [extracellular space] + L-Lactate [extracellular space] <-> H+ [cytosol] + L-Lactate [cytosol]. L-lactate reversible transport via proton symport, encoded by AA958_RS29345.
- Ca2+ [extracellular space] + H+ [cytosol] -> Ca2+ [cytosol] + H+ [extracellular space]. calcium transport in/out via proton antiporter (EC 2.A.19.-.-), no gene assigned.

superpathway of methylglyoxal degradation
- D-Lactate + Ubiquinone-8 -> Pyruvate + Ubiquinol-8 in the cytosol. D-lactate dehydrogenase (EC 1.1.-.-, 1.1.2.4, 1.1.5.-), encoded by AA958_RS17715 and AA958_RS28380.

aerobic respiration I (cytochrome c)
- NADH + H+ + Ubiquinone-8 -> NAD + Ubiquinol-8 in the cytosol. dihydronicotinamide adenine dinucleotide-coenzyme Q reductase (EC 1.6.5.2, 1.6.5.3, 1.6.5.9), encoded by AA958_RS11685 and AA958_RS32705 and AA958_RS16845 and AA958_RS24105 and AA958_RS20110.
- Succinate + Ubiquinone-8 <-> Fumarate + Ubiquinol-8 in the cytosol. fumarate reductase complex (i.e. FRD, involved in anaerobic respiration, repressed in aerobic respiration) (EC 1.3.5.1, 1.3.99.1), encoded by (AA958_RS06235 and AA958_RS23115 and AA958_RS22025) or (AA958_RS22015 and AA958_RS22020) or (AA958_RS22025 and AA958_RS23115 and AA958_RS23110 and AA958_RS06235 and AA958_RS22030 and AA958_RS06240).

ophiobolin F biosynthesis
- Isopentenyldiphosphate + Geranylgeranyl diphosphate -> PPi + H+ + pendp in the cytosol. geranylgeranyl-diphosphate:isopentenyl-diphosphate transtransferase (EC 2.5.1.81), encoded by AA958_RS20655 or AA958_RS15180.

enterobacterial common antigen biosynthesis
- UDP-N-acetylglucosamine + Undecaprenylphosphate <-> UMP + Undecaprenyl diphospho N-acetyl-glucosamine in the cytosol. UDP-N-acetyl-D-glucosamine:undecaprenyl-phosphate N-acetyl-D-glucosamine phosphotransferase (EC 2.7.8.33), encoded by AA958_RS24835.

L-carnitine degradation I
- Carnitinyl-CoA <-> H2O + crotonobetainyl-CoA in the cytosol. Carnityl-CoA dehydratse (EC 4.2.1.-, 4.2.1.149), encoded by AA958_RS31880.

Quinone Biosynthesis
- Isopentenyldiphosphate + pendp -> PPi + H+ + all-trans-Hexaprenyl diphosphate in the cytosol. PPTT (EC 2.5.1.-, 2.5.1.33), encoded by AA958_RS20655 or AA958_RS15180.

Selenocompound metabolism
- H2O + ATP + Selenide <-> Phosphate + AMP + 2 H+ + Selenophosphate in the cytosol. ATP:selenide, water phosphotransferase (EC 2.7.9.3), encoded by AA958_RS30000.

L-methionine salvage from L-homocysteine
- Homocysteine + S-Methyl-L-methionine <-> 2 L-Methionine + H+ in the cytosol. S-methylmethionine homocysteine transmethylase (EC 2.1.1.10), encoded by AA958_RS27665.

pyruvate fermentation to hexanol (engineered)
- NADH + H+ + (2E)-Hexenoyl-CoA -> NAD + Hexanoyl-CoA in the cytosol. trans-2-hexenoyl-CoA  reductase (NAD+) (EC 1.3.1.44), encoded by AA958_RS29425 and AA958_RS04230.

pyruvate to cytochrome bo oxidase electron transfer
- H2O + Pyruvate + Ubiquinone-8 -> CO2 + Acetate + Ubiquinol-8 in the cytosol. pyruvic (cytochrome b1) dehydrogenase (EC 1.2.2.2, 1.2.5.1), encoded by AA958_RS04450.

long-chain fatty acid activation
- ATP + CoA + ocdca -> PPi + AMP + H+ + strcoa in the cytosol. acyl-coenzyme A ligase (EC 6.2.1.3), encoded by AA958_RS04235 and AA958_RS31910 and AA958_RS29195 and AA958_RS29295 and AA958_RS12555 and AA958_RS28795 and AA958_RS29305 and AA958_RS32560 and AA958_RS28325 and AA958_RS20535 and AA958_RS01395 and AA958_RS00730 and AA958_RS12300 and AA958_RS06755 and AA958_RS32915 and AA958_RS09385 and AA958_RS04720.
- ATP + CoA + Myristic acid -> PPi + AMP + H+ + Myristoyl-CoA in the cytosol. acyl-coenzyme A ligase (EC 6.2.1.3), encoded by AA958_RS04235 and AA958_RS31910 and AA958_RS29195 and AA958_RS29295 and AA958_RS12555 and AA958_RS28795 and AA958_RS01395 and AA958_RS32560 and AA958_RS28325 and AA958_RS20535 and AA958_RS29305 and AA958_RS00730 and AA958_RS12300 and AA958_RS06755 and AA958_RS32915 and AA958_RS09385 and AA958_RS04720.

Synthesis and degradation of ketone bodies
- HMG-CoA <-> Acetyl-CoA + Acetoacetate in the cytosol. (S)-3-hydroxy-3-methylglutaryl-CoA acetoacetate-lyase (acetyl-CoA-forming) (EC 4.1.3.4), encoded by AA958_RS10340.

Valine, leucine, and isoleucine metabolism
- NAD + 3-Hydroxyisobutyrate <-> NADH + H+ + 3-Oxo-2-methylpropanoate in the cytosol. 3-Hydroxy-2-methylpropanoate:NAD+ oxidoreductase (EC 1.1.1.31), encoded by (AA958_RS24180 and AA958_RS16830) or (AA958_RS12230 and AA958_RS28655 and AA958_RS03680 and AA958_RS24930 and AA958_RS27830 and AA958_RS32070).
- NAD + 2-Isopropylmalate -> NADH + CO2 + 4MOP in the cytosol. 3-isopropylmalate dehydrogenase, no gene assigned.

Central Metabolism
- CO2 + H+ + Succinyl-CoA + Reducedferredoxin <-> CoA + 2-Oxoglutarate + Oxidizedferredoxin in the cytosol. 2-oxoglutarate synthase (rev) (EC 1.2.7.3), encoded by AA958_RS20710 or AA958_RS20705.

Carbon fixation pathways in prokaryotes
- Fumarate + FADH2 -> FAD + Succinate + H+ in the cytosol. Succinate:(acceptor) oxidoreductase (EC 1.3.99.1), encoded by AA958_RS22015 or AA958_RS22020 or (AA958_RS22025 and AA958_RS23115 and AA958_RS23110 and AA958_RS06235 and AA958_RS22030 and AA958_RS06240).

superpathway of cytosolic glycolysis (plants), pyruvate dehydrogenase and TCA cycle
- NAD + CoA + 2-Oxoglutarate <-> NADH + CO2 + Succinyl-CoA in the cytosol. 2-Oxoglutarate dehydrogenase complex (EC 1.2.1.M9, 1.2.4.2, 1.8.1.4), encoded by AA958_RS23935 or AA958_RS23935.

Channel-type facilitator
- H+ [extracellular space] + K+ [cytosol] <-> H+ [cytosol] + K+ [extracellular space]. potassium transport out via proton antiport (EC 2.A.37.-.-), encoded by AA958_RS27095 or (AA958_RS27100 and AA958_RS27010 and AA958_RS27005).

Styrene degradation
- H2O + Acrylamide -> NH3 + Acrylate in the cytosol. AMID5 (EC 3.5.1.4), encoded by AA958_RS16555 and AA958_RS17015.

trehalose biosynthesis I
- UDP-glucose + D-glucose-6-phosphate <-> UDP + Trehalose 6-phosphate in the cytosol. UDPglucose:D-glucose-6-phosphate 1-alpha-D-glucosyltransferase (EC 2.4.1.15), encoded by AA958_RS19770.

Inositol Metabolism
- H2O + DKDI -> H+ + DKH in the cytosol. rxn03931 (EC 3.7.1.-), encoded by AA958_RS13330.

Nucleotide Metabolism
- AMP + Triphosphate <-> ADP + PPi in the cytosol. adenylate kinase (Inorganic triphosphate), encoded by AA958_RS21280.

superpathway of histidine, purine, and pyrimidine biosynthesis
- S-Dihydroorotate + Ubiquinone-8 -> Orotate + Ubiquinol-8 in the cytosol. (S)-dihydroorotate:quinone oxidoreductase (EC 1.3.3.1, 1.3.5.2), encoded by AA958_RS03105.

sedoheptulose bisphosphate bypass
- ATP + Sedoheptulose7-phosphate <-> ADP + H+ + Sedoheptulose 1,7-bisphosphate in the cytosol. ATP:Sedoheptulose 7-phosphate 1-phosphotransferase (EC 2.7.1.11), encoded by AA958_RS25110 and AA958_RS06690.

Alternate Carbon
- S-Adenosyl-L-methionine + trans-Aconitate <-> S-Adenosyl-homocysteine + (E)-3-(Methoxycarbonyl)pent-2-enedioate in the cytosol. S-adenosyl-L-methionine:(E)-prop-1-ene-1,2,3-tricarboxylate 2'-O-methyltransferase (EC 2.1.1.144), encoded by AA958_RS12045.

pentose phosphate pathway (oxidative branch) I
- NADP + D-glucose-6-phosphate <-> NADPH + H+ + 6-phospho-D-glucono-1-5-lactone in the cytosol. D-glucose-6-phosphate:NADP+ 1-oxidoreductase (EC 1.1.1.363, 1.1.1.49), encoded by AA958_RS05635.

Fatty acid activation
- ATP + CoA + octadecenoate -> PPi + AMP + Octadecenoyl-CoA in the cytosol. fatty-acid--CoA ligase (octadecenoate), encoded by AA958_RS04235 and AA958_RS31910 and AA958_RS29195 and AA958_RS29295 and AA958_RS12555 and AA958_RS28795 and AA958_RS29305 and AA958_RS32560 and AA958_RS28325 and AA958_RS20535 and AA958_RS01395 and AA958_RS00730 and AA958_RS12300 and AA958_RS06755 and AA958_RS32915 and AA958_RS09385 and AA958_RS04720.

Threonine and Lysine Metabolism
- NADPH + NH3 + 2 H+ + tetrahydrodipicolinate -> NADP + meso-2,6-Diaminopimelate in the cytosol. diaminopimelate dehydrogenase, no gene assigned.

superpathway of (Kdo)2-lipid A biosynthesis
- D-Ribulose5-phosphate -> D-Arabinose5-phosphate in the cytosol. D-arabinose-5-phosphate aldose-ketose-isomerase (EC 5.3.1.13), no gene assigned.

Lipid A-core biosynthesis (E. coli K-12)
- 3 H+ + kdo2-lipid a + ADP-L-glycero-D-manno-heptose -> ADP + heptosyl-kdo2-lipidA in the cytosol. heptosyltransferase I (LPS core synthesis) (EC 2.4.-.-), no gene assigned.
- ADP-L-glycero-D-manno-heptose + heptosyl-kdo2-lipidA -> ADP + heptosyl-heptosyl-kdo2-lipidA in the cytosol. heptosyltransferase II (LPS core synthesis) (EC 2.-.-.-), no gene assigned.

L-lysine biosynthesis I
- Pyruvate + L-Aspartate4-semialdehyde -> 2 H2O + H+ + Dihydrodipicolinate in the cytosol. L-Aspartate-4-semialdehyde hydro-lyase (adding pyruvate and cyclizing) (EC 4.2.1.52), no gene assigned.

Fatty acid synthesis
- 15 NADPH + Acetyl-CoA + 22 H+ + 8 Malonyl-CoA -> 7 H2O + 15 NADP + 9 CoA + 8 CO2 + octadecenoate in the cytosol. b-ketoacyl synthetase (n-C18:1), no gene assigned.